Escherichia_coli_K12_SEED_model (yw595/SEED): Beta-Glucoside Metabolism
Organism: Escherichia coli K-12
3 reactions and 4 genes.

reaction | equation | compartment | EC | gene rule | PMID
Arbutin 6-phosphate glucohydrolase | H2O + Arbutin-6P ⇌ Quinol + beta-D-Glucose 6-phosphate | cytosol | 3.2.1.86 | (peg.2671) or (peg.2853) or (peg.3658) | -
Salicin 6-phosphate glucohydrolase | H2O + Salicin-6P ⇌ beta-D-Glucose 6-phosphate + Saligenin | cytosol | 3.2.1.86 | (peg.2671) or (peg.2853) or (peg.3658) | -
beta-D-Glucoside glucohydrolase | H2O + CELB ⇌ 2 beta-D-Glucose | cytosol | 3.2.1.21 | peg.2106 | -